One subsystem of Antarctobacter_heliothermus (AuReMe/HoloInteract), a genome-scale metabolic model of Antarctobacter heliothermus: 5 reactions and 4 genes.
The model file names no subsystems; reactions are grouped by the subsystem or pathway that their identifiers have in BiGG, VMH, KEGG or MetaCyc, so a group may be only a fragment of its pathway.

reaction | equation | compartment | EC | gene rule | PMID
beta-D-Glucose 6-phosphate ketol-isomerase | α-D-glucose 6-phosphate <=> β-D-fructofuranose 6-phosphate | cytosol | - | BSI__Pflu_U_BE1__k141_180003_1 | -
D-fructose-6-phosphate amidotransferase | β-D-fructofuranose 6-phosphate + L-glutamine <=> D-glucosamine 6-phosphate + L-glutamate | cytosol | - | BSI__Pflu_U_BE1__k141_133305_9 | -
D-Glucosamine 1-phosphate 1,6-phosphomutase | D-glucosamine 6-phosphate <=> α-D-glucosamine 1-phosphate | cytosol | - | BSI__Pflu_U_BE1__k141_162_2 | -
Acetyl-CoA:D-glucosamine-1-phosphate N-acetyltransferase | acetyl-CoA + α-D-glucosamine 1-phosphate => N-acetyl-α-D-glucosamine 1-phosphate + CoA + H+ | cytosol | - | BSI__Pflu_U_BE1__k141_133305_10 | -
UTP:N-acetyl-alpha-D-glucosamine-1-phosphate uridylyltransferase | UTP + N-acetyl-α-D-glucosamine 1-phosphate + H+ => UDP-N-acetyl-α-D-glucosamine + diphosphate | cytosol | - | BSI__Pflu_U_BE1__k141_133305_10 | -

Genes: BSI__Pflu_U_BE1__k141_133305_9, BSI__Pflu_U_BE1__k141_133305_10, BSI__Pflu_U_BE1__k141_162_2, BSI__Pflu_U_BE1__k141_180003_1

Subsystem: UDP-N-acetyl-D-glucosamine biosynthesis I